One subsystem of 342451.11 (emmamglass/PATHGENN), a genome-scale metabolic model of Staphylococcus saprophyticus subsp. saprophyticus ATCC 15305 = NCTC 7292: 21 reactions and 24 genes.
The model file names no subsystems; reactions are grouped by the subsystem or pathway that their identifiers have in BiGG, VMH, KEGG or MetaCyc, so a group may be only a fragment of its pathway.
Identifiers like span:AWL63_07680 are KEGG genes, often of other species, which seem to stand in for this genome's matching genes.

1. R05614, EC 2.1.1.64
   2-Octaprenyl-3-methyl-5-hydroxy-6-methoxy-1,4-benzoquinone + S-Adenosyl-L-methionine ⇌ Ubiquinone-8 + S-Adenosyl-homocysteine + 3 H+  (cytosol)
   Genes: span:AWL63_07680 or jaj:EKL02_13065

2. S-Adenosyl-L-Methionine:3-(All-Trans-Octaprenyl)Benzene-1,2-Diol 2-O-Methyltransferase, EC 2.1.1.222
   2-Octaprenyl-6-hydroxyphenol + S-Adenosyl-L-methionine ⇌ 2-Octaprenyl-6-methoxyphenol + S-Adenosyl-homocysteine + H+  (cytosol)
   Genes: span:AWL63_07680 or jaj:EKL02_13065

3. S-Adenosyl-L-Methionine:3-Polyprenylcatechol 1-O-Methyltransferase;, EC 2.1.1.-, 2.1.1.222
   3-Polyprenylcatechol + S-Adenosyl-L-methionine ⇌ 2-Polyprenyl-6-methoxyphenol + S-Adenosyl-homocysteine + H+  (cytosol)
   Genes: span:AWL63_07680 or jaj:EKL02_13065

4. R08781, EC 2.1.1.114, 2.1.1.64
   2-Polyprenyl-3-methyl-5-hydroxy-6-methoxy-1,4-benzoquinone + S-Adenosyl-L-methionine ⇌ S-Adenosyl-homocysteine + Q  (cytosol)
   Genes: span:AWL63_07680 or jaj:EKL02_13065

5. R08774, EC 2.1.1.201
   2-Polyprenyl-6-methoxy-1,4-benzoquinone + S-Adenosyl-L-methionine ⇌ 2-Polyprenyl-3-methyl-6-methoxy-1,4-benzoquinone + S-Adenosyl-homocysteine + H+  (cytosol)
   Genes: eft:M395_10790 or ssp:SSP1275 or saue:RSAU_000047

6. S-Adenosyl-L-Methione:Demethylmenaquinone Methyltransferase, EC 2.1.1.163
   2dmmq7 + S-Adenosyl-L-methionine ⇌ S-Adenosyl-homocysteine + H+ + mql7  (cytosol)
   Genes: eft:M395_10790 or ssp:SSP1275 or saue:RSAU_000047

7. S-adenosyl-L-methione:demethylmenaquinol methyltransferase, EC 2.1.1.163
   Demethylmenaquinol + S-Adenosyl-L-methionine ⇌ S-Adenosyl-homocysteine + H+ + Menaquinol  (cytosol)
   Genes: eft:M395_10790 or ssp:SSP1275 or saue:RSAU_000047

8. Nadh:Menaquinone Oxidoreductase, EC 1.6.5.2
   mql7 + NADH + H+ ⇌ Menaquinol + NAD  (cytosol)
   Genes: swa:A284_10550 or bbd:Belba_1037 or pdh:B9T62_06150 or bcz:BCE33L3128

9. rxn03397_c, EC 2.1.1.201
   2-Octaprenyl-6-methoxy-1,4-benzoquinone + S-Adenosyl-L-methionine → 2-Octaprenyl-3-methyl-6-methoxy-1,4-benzoquinone + S-Adenosyl-homocysteine + H+  (cytosol)
   Genes: eft:M395_10790 or ssp:SSP1275 or saue:RSAU_000047

10. Tyrosine Transaminase, EC 2.6.1.1, 2.6.1.5, 2.6.1.57
   L-Tyrosine + 2-Oxoglutarate ⇌ L-Glutamate + p-hydroxyphenylpyruvate  (cytosol)
   Genes: mdv:C5Q96_00430 or ssp:SSP0428 or tphg:FUT81_09625 or ssp:SSP1995

11. 4-Hydroxybenzoyl-CoA hydrolase, EC 3.1.2.23
   4-Hydroxybenzoyl-CoA + H2O → 4-Hydroxybenzoate + CoA + H+  (cytosol)
   Genes: csa:Csal_1849

12. Menf, EC 5.4.4.2, 5.4.99.6
   Chorismate ⇌ Isochorismate  (cytosol)
   Genes: ssp:SSP1749

13. Sephchc Synthase, EC 2.2.1.9
   Isochorismate + 2-Oxoglutarate + H+ → 2-Succinyl-5-enolpyruvyl-6-hydroxy-3-cyclohexene-1-carboxylate + CO2  (cytosol)
   Genes: ssp:SSP1748

14. 5-Enolpyruvoyl-6-Hydroxy-2-Succinylcyclohex-3-Ene-1-Carboxylate Pyruvate-Lyase [(1R,6R)-6-Hydroxy-2-Succinylcyclohexa-2,4-Diene-1-Carboxylate-Forming], EC 4.2.99.20
   2-Succinyl-5-enolpyruvyl-6-hydroxy-3-cyclohexene-1-carboxylate → SHCHC + Pyruvate  (cytosol)
   Genes: ssp:SSP1747

15. (1R,6R)-6-hydroxy-2-succinylcyclohexa-2,4-diene-1-carboxylate hydrolyase (2-succinylbenzoate-forming), EC 4.2.1.113
   SHCHC → H2O + Succinylbenzoate  (cytosol)
   Genes: ssp:SSP0971

16. O-Succinylbenzoate:CoA ligase (AMP-forming), EC 6.2.1.26
   Succinylbenzoate + ATP + CoA → Succinylbenzoyl-CoA + PPi + AMP + H+  (cytosol)
   Genes: ssp:SSP0970

17. Naphthoate Synthase, EC 4.1.3.36
   H+ + Succinylbenzoyl-CoA ⇌ 1,4-Dihydroxy-2-naphthoyl-CoA + H2O  (cytosol)
   Genes: ssp:SSP1746

18. 1,4-dihydroxy-2-naphthoyl-CoA hydrolase, EC 3.1.2.28
   H2O + 1,4-Dihydroxy-2-naphthoyl-CoA → 1-4-Dihydroxy-2-naphthoate + CoA + H+  (cytosol)
   Genes: stan:STA3757_24580 or ssp:SSP1831

19. rxn04673, EC 2.5.1.-
   Phytyl diphosphate + 1-4-Dihydroxy-2-naphthoate → Demethylphylloquinone + CO2 + PPi + 2 H+  (cytosol)
   Genes: ssp:SSP1750

20. rxn04674, EC 2.1.1.163
   Demethylphylloquinone + S-Adenosyl-L-methionine → Vitamin K1 + S-Adenosyl-homocysteine + H+  (cytosol)
   Genes: eft:M395_10790 or ssp:SSP1275 or saue:RSAU_000047

21. R07501, EC 2.1.1.-, 2.1.1.295
   2-Methyl-6-phytylquinol + S-Adenosyl-L-methionine → 2,3-Dimethyl-5-phytylquinol + S-Adenosyl-homocysteine + H+  (cytosol)
   Genes: scar:DWB96_02690

Genes: swa:A284_10550, bbd:Belba_1037, pdh:B9T62_06150, bcz:BCE33L3128, span:AWL63_07680, jaj:EKL02_13065, eft:M395_10790, ssp:SSP1275, saue:RSAU_000047, mdv:C5Q96_00430, ssp:SSP0428, tphg:FUT81_09625, ssp:SSP1995, ssp:SSP0970, ssp:SSP1748, csa:Csal_1849, ssp:SSP1749, ssp:SSP1746, ssp:SSP1747, ssp:SSP0971, stan:STA3757_24580, ssp:SSP1831, scar:DWB96_02690, ssp:SSP1750

Subsystem: Ubiquinone and other terpenoid-quinone biosynthesis